# Riboflavin metabolism - Erythrobacter sp. KY5
KEGG pathway erk00740
Organism: Erythrobacter sp. KY5 (Prokaryotes > Bacteria > Alphaproteobacteria > Erythrobacter)
The steps and any description are KEGG's general ones. This genome's genes are matched to them by orthology.
Only part of this genome's gene assignments is listed here.
Class: Metabolism > Metabolism of cofactors and vitamins

Riboflavin biosynthesis, plants and bacteria, GTP => riboflavin/FMN/FAD (module M00125, partly present)
1. GTP => 2,5-Diamino-6-(5-phospho-D-ribosylamino)pyrimidin-4(3H)-one. GTP + 4 H2O <=> Formate + 2,5-Diamino-6-(5-phospho-D-ribosylamino)pyrimidin-4(3H)-one + 2 Orthophosphate (R00425, EC 3.5.4.25). Catalysed by GTP cyclohydrolase II: ribA (CD351_03125); 3,4-dihydroxy 2-butanone 4-phosphate synthase / GTP cyclohydrolase II: ribB (CD351_09660).
2. 2,5-Diamino-6-(5-phospho-D-ribosylamino)pyrimidin-4(3H)-one => 5-Amino-6-(5'-phosphoribosylamino)uracil. 2,5-Diamino-6-(5-phospho-D-ribosylamino)pyrimidin-4(3H)-one + H2O <=> 5-Amino-6-(5'-phosphoribosylamino)uracil + Ammonia (R03459, EC 3.5.4.26). Catalysed by diaminohydroxyphosphoribosylaminopyrimidine deaminase / 5-amino-6-(5-phosphoribosylamino)uracil reductase: ribD (CD351_04590).
3. 5-Amino-6-(5'-phosphoribosylamino)uracil => 5-Amino-6-(5'-phospho-D-ribitylamino)uracil. 5-Amino-6-(5'-phospho-D-ribitylamino)uracil + NADP+ <=> 5-Amino-6-(5'-phosphoribosylamino)uracil + NADPH + H+ (R03458, EC 1.1.1.193). Catalysed by diaminohydroxyphosphoribosylaminopyrimidine deaminase / 5-amino-6-(5-phosphoribosylamino)uracil reductase: ribD.
4. 5-Amino-6-(5'-phospho-D-ribitylamino)uracil => 5-Amino-6-(1-D-ribitylamino)uracil. Reaction R07280.
5. New starting compound: D-Ribulose 5-phosphate => L-3,4-Dihydroxybutan-2-one 4-phosphate. D-Ribulose 5-phosphate <=> L-3,4-Dihydroxybutan-2-one 4-phosphate + Formate (R07281, EC 4.1.99.12). Catalysed by 3,4-dihydroxy 2-butanone 4-phosphate synthase / GTP cyclohydrolase II: ribB.
6. 5-Amino-6-(1-D-ribitylamino)uracil + L-3,4-Dihydroxybutan-2-one 4-phosphate => 6,7-Dimethyl-8-(D-ribityl)lumazine. 5-Amino-6-(1-D-ribitylamino)uracil + L-3,4-Dihydroxybutan-2-one 4-phosphate <=> 6,7-Dimethyl-8-(D-ribityl)lumazine + 2 H2O + Orthophosphate (R04457, EC 2.5.1.78). Catalysed by 6,7-dimethyl-8-ribityllumazine synthase: CD351_09655.
7. 6,7-Dimethyl-8-(D-ribityl)lumazine => Riboflavin. 2 6,7-Dimethyl-8-(D-ribityl)lumazine <=> Riboflavin + 5-Amino-6-(1-D-ribitylamino)uracil (R00066, EC 2.5.1.9). Catalysed by riboflavin synthase: CD351_04585.
8. Riboflavin => FMN. ATP + Riboflavin <=> ADP + FMN (R00549, EC 2.7.1.26). Catalysed by riboflavin kinase / FMN adenylyltransferase: ribF (CD351_01580).
9. FMN => FAD. ATP + FMN <=> Diphosphate + FAD (R00161, EC 2.7.7.2). Catalysed by riboflavin kinase / FMN adenylyltransferase: ribF.

Further reactions
* Dimethylallyl diphosphate => Dimethylallyl phosphate. Dimethylallyl diphosphate + H2O <=> Dimethylallyl phosphate + Orthophosphate (R12896, EC 3.6.1.-). Catalysed by ADP-ribose diphosphatase: CD351_12845.
